Lipids in an organism or community that the file does not name
Subsystem of SRR9206399.asm1 (Gibbons-Lab/2021_microbiome_course_data), a genome-scale metabolic model of an organism or community that the file does not name. It holds 7 reactions and 8 genes.
The model file names no subsystems; reactions are grouped by the subsystem or pathway that their identifiers have in BiGG, VMH, KEGG or MetaCyc, so a group may be only a fragment of its pathway.

reaction | equation | compartment | EC | gene rule | PMID
Acyl CoA dehydrogenase  decanoyl CoA | Decanoyl CoA + NAD+ <=> Trans-Dec-2-enoyl-CoA + H+ + NADH | cytosol | 1.3.99.3 | k141_42_24 | -
Acyl CoA dehydrogenase  dodecanoyl CoA | Dodecanoyl CoA n C120CoA + NAD+ <=> H+ + NADH + Trans Dodec 2 enoyl CoA | cytosol | - | k141_42_24 | -
3 hydroxyacyl CoA dehydratase  3 hydroxydodecanoyl CoA | (S)-3-Hydroxydodecanoyl-CoA <=> H2O + Trans Dodec 2 enoyl CoA | cytosol | 4.2.1.17, 4.2.1.74 | k141_79_40 | -
Acyl-CoA dehydrogenase (hexadecanoyl-CoA) | NAD+ + Palmitoyl-CoA (n-C16:0CoA) <=> H+ + Trans-Hexadec-2-enoyl-CoA + NADH | cytosol | - | k141_42_24 | -
3 hydroxyacyl CoA dehydrogenase  acetoacetyl CoA | Acetoacetyl-CoA + H+ + NADH <=> S 3 Hydroxybutyryl CoA + NAD+ | cytosol | 1.1.1.35 | - | -
3 hydroxyacyl CoA dehydratase  3 hydroxybutanoyl CoA | S 3 Hydroxybutyryl CoA <=> Crotonoyl-CoA + H2O | cytosol | 4.2.1.150, 4.2.1.17, 4.2.1.55 | k141_79_40 | -
B-ketoacyl synthetase (n-C14:0) | Acetyl-CoA + 17 H+ + 6 Malonyl CoA + 12 NADPH => 6 CO2 + 7 CoA + 5 H2O + 12 NADP+ + Tetradecanoate (n-C14:0) | cytosol | 2.3.1.41 | (k141_30_295 and k141_49_122 and k141_57_150 and k141_78_147) or (k141_12_69 and k141_30_295 and k141_49_122 and k141_55_308 and k141_57_150) | -